AGORA2 Streptococcus agalactiae CCUG 44140: Cell wall biosynthesis
Organism: Streptococcus agalactiae CCUG 44140
60 reactions and 33 genes.

1. R07384
   CMP + 2 H+ + Plasmenylethanolamine <-> 1-Alkenyl-2-acylglycerol + CDP-ethanolamine(1-)  (cytosol)
   Genes: mraY [WP_000480020.1] or SAG0073_RS111395

2. CDP-glycerol polyglycerophosphate glycerophosphotransferase
   N-Acetyl-beta-D-mannosaminyl-1,4-N-acetyl-D- glucosaminyldiphosphoundecaprenol + 45 CDPglycerol <-> 45 CMP + 45 H+ + Prenol-45n teichoic acid  (cytosol)

3. D-alanine-polyphosphoribitol ligase
   45 D-alanine + 45 ATP + Prenol-45n teichoic acid -> 45 AMP + 45 H2O + 45 Diphosphate + Prenol-45n teichoic acid-alanine substituted  (cytosol)
   Genes: SAG0073_RS115875 and SAG0073_RS115885 and (SAG0073_RS115880 or dltC [WP_000351975.1]) and SAG0073_RS115870

4. Teichoic acid D-alanine substituted export
   Peptidoglycan polymer (n-1 subunits) + Prenol-45n teichoic acid-alanine substituted <-> glycerol teichoic acid (n=45), linked, D-ala substituted + Undecaprenyl phosphate  (cytosol)

5. UDP-N-acetylglucosamine:undecaprenylphosphate N-acetylglucosamine -1-phosphate transferase, EC 2.7.8.33
   UDP-N-acetyl-alpha-D-glucosamine(2-) + Undecaprenyl phosphate -> UMP + Undecaprenyl diphospho N-acetyl-glucosamine  (cytosol)
   Genes: SAG0073_RS115650

6. Minor teichoic acid synthesis (n=30)
   H2O + 30 UDP-N-acetyl-D-galactosamine(2-) + 30 UDPglucose <-> minor teichoic acid (acetylgalactosamine glucose phosphate, n=30) + 30 UDP + 30 UMP  (cytosol)

7. phospho-N-acetylmuramoyl-pentapeptide-transferase (gamma-glutamate), EC 2.7.8.13
   UDP-N-acetylmuramoyl-L-alanyl-gamma-D-glutamyl-L-lysyl-D-alanyl-D-alanine + Undecaprenyl phosphate -> Undecaprenyl-diphospho-N-acetylmuramoyl-L-alanyl-gamma-D-glutamyl-L-lysyl-D-alanyl-D-alanine + UMP  (cytosol)
   Genes: mraY [WP_000480020.1] or SAG0073_RS111395

8. UDP-N-acetylglucosamine-N-acetylmuramyl-(pentapeptide)pyrophosphoryl-undecaprenol N-acetylglucosamine transferase, EC 2.4.1.227
   Undecaprenyl-diphospho-N-acetylmuramoyl-L-alanyl-gamma-D-glutamyl-L-lysyl-D-alanyl-D-alanine + UDP-N-acetyl-alpha-D-glucosamine(2-) -> H+ + Undecaprenyl-diphospho-N-acetylmuramoyl-(N-acetylglucosamine)-L-alanyl-gamma-D-glutamyl-L-lysyl-D-alanyl-D-alanine + UDP  (cytosol)
   Genes: SAG0073_RS118620 or QOR44_RS02635 [WP_000516700.1]

9. glutamine synthetase (uaaGgla), EC 6.3.1.2
   ATP + Ammonium + Undecaprenyl-diphospho-N-acetylmuramoyl-(N-acetylglucosamine)-L-alanyl-gamma-D-glutamyl-L-lysyl-D-alanyl-D-alanine -> ADP + H+ + phosphate + Undecaprenyl-diphospho-N-acetylmuramoyl-(N-acetylglucosamine)-L-alanyl-D-isoglutaminyl-L-lysyl-D-alanyl-D-alanine  (cytosol)
   Genes: SAG0073_RS116005

10. phospho-N-acetylmuramoyl-pentapeptide-transferase (meso-2,6-diaminopimelate), EC 2.7.8.13
   Undecaprenyl phosphate + UDP-N-acetylmuramoyl-L-alanyl-D-glutamyl-meso-2,6-diaminopimeloyl-D-alanyl-D-alanine -> Undecaprenyl-diphospho-N-acetylmuramoyl-L-alanyl-D-glutamyl-meso-2,6-diaminopimeloyl-D-alanyl-D-alanine + UMP  (cytosol)
   Genes: SAG0073_RS111395 or mraY [WP_000480020.1]

11. UDP-N-acetylglucosamine-N-acetylmuramyl-(pentapeptide)pyrophosphoryl-undecaprenol N-acetylglucosamine transferase, EC 2.4.1.227
   UDP-N-acetyl-alpha-D-glucosamine(2-) + Undecaprenyl-diphospho-N-acetylmuramoyl-L-alanyl-D-glutamyl-meso-2,6-diaminopimeloyl-D-alanyl-D-alanine -> H+ + Undecaprenyl-diphospho-N-acetylmuramoyl-(N-acetylglucosamine)-L-ala-D-glu-meso-2,6-diaminopimeloyl-D-ala-D-ala + UDP  (cytosol)
   Genes: QOR44_RS02635 [WP_000516700.1] or SAG0073_RS118620

12. glutamine synthetase (uaagmda), EC 6.3.1.2
   ATP + Ammonium + Undecaprenyl-diphospho-N-acetylmuramoyl-(N-acetylglucosamine)-L-ala-D-glu-meso-2,6-diaminopimeloyl-D-ala-D-ala -> ADP + H+ + phosphate + Undecaprenyl-diphospho-N-acetylmuramoyl-(N-acetylglucosamine)-L-alanyl-D-glutaminyl-meso-2,6-diaminopimeloyl-D-alanyl-D-alanine  (cytosol)
   Genes: SAG0073_RS116005

13. Peptidoglycan subunit synthesis
   Peptidoglycan polymer (n-1 subunits) + H+ + Undecaprenyl-diphospho-N-acetylmuramoyl-(N-acetylglucosamine)-L-ala-D-glu-meso-2,6-diaminopimeloyl-D-ala-D-ala -> Peptidoglycan polymer (n subunits) + CO2 + Undecaprenyl diphosphate  (cytosol)
   Genes: SAG0073_RS114180 or SAG0073_RS111445 or SAG0073_RS111120

14. undecaprenyl-diphosphatase, EC 3.6.1.27
   H2O + Undecaprenyl diphosphate -> H+ + phosphate + Undecaprenyl phosphate  (cytosol)
   Genes: WP_000905327.1 or SAG0073_RS115640

15. Teichoic acid glucose substituted export
   Peptidoglycan polymer (n-1 subunits) + Prenol-45n teichoic acid-glucose substituted <-> glycerol teichoic acid (n=45), linked, glucose substituted + Undecaprenyl phosphate  (cytosol)

16. Teichoic acid unsubstituted export
   Peptidoglycan polymer (n-1 subunits) + Prenol-45n teichoic acid <-> glycerol teichoic acid (n=45), linked, unsubstituted + Undecaprenyl phosphate  (cytosol)

17. Polyglycerol-phosphate alpha-glucosyltransferase
   Prenol-45n teichoic acid + 45 UDPglucose <-> 45 H+ + Prenol-45n teichoic acid-glucose substituted + 45 UDP  (cytosol)

18. Ethanolamine ammonia-lyase, EC 4.3.1.7
   Ethanolamine -> Acetaldehyde + Ammonium  (cytosol)
   Genes: WP_000572887.1 or SAG0073_RS114970

19. glucosamine-1-phosphate N-acetyltransferase, EC 2.3.1.157
   Acetyl-CoA + D-Glucosamine 1-phosphate -> N-Acetyl-D-glucosamine 1-phosphate + CoA + H+  (cytosol)
   Genes: 1105265.3.718_5_4.peg

20. glutamine synthetase (uaaAgld), EC 6.3.1.2
   ATP + Ammonium + Undecaprenyl-diphospho-N-acetylmuramoyl-(N-acetylglucosamine)-L-alanyl-D-glutamyl-L-lysyl-D-alanyl-D-alanine -> ADP + H+ + phosphate + Undecaprenyl-diphospho-N-acetylmuramoyl-(N-acetylglucosamine)-L-alanyl-D-glutaminyl-L-lysyl-D-alanyl-D-alanine  (cytosol)
   Genes: SAG0073_RS116005

21. Hexadecanoyl(palmitoyl)-glycerol-3-phosphate O-acyltransferase
   Glycerol 3-phosphate + fa6coa,Iso-C16:0 CoA Isohexadecanoyl-CoA <-> 1-hexadecanoyl-sn-glycerol 3-phosphate + CoA  (cytosol)
   Genes: WP_001877125.1 or (SAG0073_RS115285 and SAG0073_RS115090)

22. isoheptadecanoyl-UDP-glucosyltransferase (monoglucosyl)
   1,2-Diisoheptadecanoyl-sn-glycerol + UDPglucose <-> H+ + Monoglucosyl-1,2 diisoheptadecanoylglycerol + UDP  (cytosol)

23. isoheptadecanoyl-UDP-glucosyltransferase (diglucosyl)
   Monoglucosyl-1,2 diisoheptadecanoylglycerol + UDPglucose <-> Diglucosyl-1,2 diisoheptadecanoylglycerol + H+ + UDP  (cytosol)

24. isoheptadecanoyl-lipoteichoic acid synthesis (n=24), linked, unsubstituted, EC 2.7.8.12
   24 CDPglycerol + Diglucosyl-1,2 diisoheptadecanoylglycerol <-> 24 CMP + 24 H+ + Isoheptadecanoyllipoteichoic acid (n=24), linked, unsubstituted  (cytosol)

25. Isoheptadecanoyl-lipoteichoic acid synthesis n=24 linked glucose substituted
   Isoheptadecanoyllipoteichoic acid (n=24), linked, unsubstituted + 24 UDPglucose <-> 24 H+ + Isoheptadecanoyllipoteichoic acid (n=24), linked, glucose substituted + 24 UDP  (cytosol)

26. Isoheptadecanoyl-lipoteichoic acid synthesis n=24 unlinked D-alanine substituted
   24 D-alanine + 24 ATP + Isoheptadecanoyllipoteichoic acid (n=24), linked, unsubstituted -> 24 AMP + 24 H2O + Isoheptadecanoyllipoteichoic acid (n=24), linked, D-alanine substituted + 24 Diphosphate  (cytosol)
   Genes: SAG0073_RS115885

27. isoheptadecanoyl-lipoteichoic acid synthesis (n=24), linked, N-acetylglucosamine substituted, EC 2.7.8.-
   Isoheptadecanoyllipoteichoic acid (n=24), linked, unsubstituted + 24 UDP-N-acetyl-alpha-D-glucosamine(2-) <-> 24 H+ + Isoheptadecanoyllipoteichoic acid (n=24), linked, N-acetyl-D-glucosamine + 24 UDP  (cytosol)
   Genes: SAG0073_RS115650

28. phosphoglucosamine mutase, EC 5.4.2.10
   D-Glucosamine 1-phosphate <-> D-Glucosamine 6-phosphate  (cytosol)
   Genes: 1105265.3.1375_3.peg

29. Stearoyl-glycerol-3-phosphate O-acyltransferase
   Glycerol 3-phosphate + Stearoyl-CoA (n-C18:0CoA) -> 1-octadecanoyl-sn-glycerol 3-phosphate + CoA  (cytosol)
   Genes: WP_001877125.1 or (SAG0073_RS115285 and SAG0073_RS115090)

30. Stearoyl-UDP-glucosyltransferase monoglucosyl
   1,2-Diacyl-sn-glycerol (dioctadecanoyl, n-C18:0) + UDPglucose -> H+ + Monoglucosyl-1,2 distearoylglycerol + UDP  (cytosol)

31. Stearoyl-UDP-glucosyltransferase diglucosyl
   Monoglucosyl-1,2 distearoylglycerol + UDPglucose -> Diglucosyl-1,2 distearoylglycerol + H+ + UDP  (cytosol)

32. stearoyl-lipoteichoic acid synthesis (n=24), linked, unsubstituted, EC 2.7.8.12
   24 CDPglycerol + Diglucosyl-1,2 distearoylglycerol <-> 24 CMP + 24 H+ + Stearoyllipoteichoic acid (n=24), linked, unsubstituted  (cytosol)

33. Stearoyl-lipoteichoic acsd synthesis n=24 linked glucose substituted
   Stearoyllipoteichoic acid (n=24), linked, unsubstituted + 24 UDPglucose <-> 24 H+ + Stearoyllipoteichoic acid (n=24), linked, glucose substituted + 24 UDP  (cytosol)

34. Stearoyl-lipoteichoic acid synthesis n=24 unlinked D-alanine substituted
   24 D-alanine + 24 ATP + Stearoyllipoteichoic acid (n=24), linked, unsubstituted -> 24 AMP + 24 H2O + 24 Diphosphate + Stearoyllipoteichoic acid (n=24), linked, D-alanine substituted  (cytosol)
   Genes: SAG0073_RS115885

35. stearoyl-lipoteichoic acid synthesis (n=24), linked, N-acetylglucosamine substituted, EC 2.7.8.-
   Stearoyllipoteichoic acid (n=24), linked, unsubstituted + 24 UDP-N-acetyl-alpha-D-glucosamine(2-) <-> 24 H+ + Stearoyllipoteichoic acid (n=24), linked, N-acetyl-D-glucosamine + 24 UDP  (cytosol)
   Genes: SAG0073_RS115650

36. Tetradecanoyl-CoA(myristoyl)-glycerol-3-phosphate O-acyltransferase
   Glycerol 3-phosphate + Tetradecanoyl-CoA (n-C14:0CoA) <-> 1-tetradecanoyl-sn-glycerol 3-phosphate + CoA  (cytosol)
   Genes: WP_001877125.1 or (SAG0073_RS115090 and SAG0073_RS115285)

37. DTDP-4-Dehydrorhamnose 3, 5-Epimerase, EC 5.1.3.13
   dTDP-4-dehydro-6-deoxy-alpha-D-glucose(2-) -> dTDP-4-dehydro-6-deoxy-L-mannose(2-)  (cytosol)
   Genes: WP_000139159.1 or SAG0073_RS119015

38. anteisoheptadecanoyl-lipoteichoic acid synthesis (n=24), linked, unsubstituted, EC 2.7.8.12
   24 CDPglycerol + Diglucosyl-1,2 dianteisoheptadecanoylglycerol <-> Anteisoheptadecanoyllipoteichoic acid (n=24), linked, unsubstituted + 24 CMP + 24 H+  (cytosol)

39. Anteisoheptadecanoyl-lipoteichoic acid synthesis n=24 linked glucose substituted
   Anteisoheptadecanoyllipoteichoic acid (n=24), linked, unsubstituted + 24 UDPglucose <-> Anteisoheptadecanoyllipoteichoic acid (n=24), linked, glucose substituted + 24 H+ + 24 UDP  (cytosol)

40. Anteisoheptadecanoyl-lipoteichoic acid synthesis n=24 unlinked D-alanine substituted
   Anteisoheptadecanoyllipoteichoic acid (n=24), linked, unsubstituted + 24 D-alanine + 24 ATP -> Anteisoheptadecanoyllipoteichoic acid (n=24), linked, D-alanine substituted + 24 AMP + 24 H2O + 24 Diphosphate  (cytosol)
   Genes: SAG0073_RS115885

41. anteisoheptadecanoyl-lipoteichoic acid synthesis (n=24), linked, N-acetylglucosamine substituted, EC 2.7.8.-
   Anteisoheptadecanoyllipoteichoic acid (n=24), linked, unsubstituted + 24 UDP-N-acetyl-alpha-D-glucosamine(2-) <-> Anteisoheptadecanoyllipoteichoic acid (n=24), linked, N-acetyl-D-glucosamine + 24 H+ + 24 UDP  (cytosol)
   Genes: SAG0073_RS115650

42. Myristoyl-lipoteichoic acid synthesis n=24 unlinked D-alanine substituted
   24 D-alanine + 24 ATP + Myristoyllipoteichoic acid (n=24), linked, unsubstituted -> 24 AMP + 24 H2O + Myristoyllipoteichoic acid (n=24), linked, D-alanine substituted + 24 Diphosphate  (cytosol)
   Genes: SAG0073_RS115885

43. Palmitoyl-lipoteichoic acid synthesis n=24 unlinked D-alanine substituted
   24 D-alanine + 24 ATP + Palmitoyllipoteichoic acid (n=24), linked, unsubstituted -> 24 AMP + 24 H2O + Palmitoyllipoteichoic acid (n=24), linked, D-alanine substituted + 24 Diphosphate  (cytosol)
   Genes: SAG0073_RS115885

44. Anteisopentadecanoyl-lipoteichoic acid synthesis n=24 unlinked D-alanine substituted
   Anteisopentadecanoyllipoteichoic acid (n=24), linked, unsubstituted + 24 D-alanine + 24 ATP -> Anteisopentadecanoyllipoteichoic acid (n=24), linked, D-alanine substituted + 24 AMP + 24 H2O + 24 Diphosphate  (cytosol)
   Genes: SAG0073_RS115885

45. Isotetradecanoyl-lipoteichoic acid synthesis n=24 unlinked D-alanine substituted
   24 D-alanine + 24 ATP + Isotetradecanoyllipoteichoic acid (n=24), linked, unsubstituted -> 24 AMP + 24 H2O + Isotetradecanoyllipoteichoic acid (n=24), linked, D-alanine substituted + 24 Diphosphate  (cytosol)
   Genes: SAG0073_RS115885

46. Isopentadecanoyl-lipoteichoic acid synthesis n=24 unlinked D-alanine substituted
   24 D-alanine + 24 ATP + Isopentadecanoyllipoteichoic acid (n=24), linked, unsubstituted -> 24 AMP + 24 H2O + Isopentadecanoyllipoteichoic acid (n=24), linked, D-alanine substituted + 24 Diphosphate  (cytosol)
   Genes: SAG0073_RS115885

47. Isohexadecanoyl-lipoteichoic acid synthesis n=24 unlinked D-alanine substituted
   24 D-alanine + 24 ATP + Isohexadecanoyllipoteichoic acid (n=24), linked, unsubstituted -> 24 AMP + 24 H2O + Isohexadecanoyllipoteichoic acid (n=24), linked, D-alanine substituted + 24 Diphosphate  (cytosol)
   Genes: SAG0073_RS115885

48. myristoyl-lipoteichoic acid synthesis (n=24), linked, N-acetylglucosamine substituted, EC 2.7.8.-
   Myristoyllipoteichoic acid (n=24), linked, unsubstituted + 24 UDP-N-acetyl-alpha-D-glucosamine(2-) <-> 24 H+ + Myristoyllipoteichoic acid (n=24), linked, N-acetyl-D-glucosamine + 24 UDP  (cytosol)
   Genes: SAG0073_RS115650

49. palmitoyl-lipoteichoic acid synthesis (n=24), linked, N-acetylglucosamine substituted, EC 2.7.8.-
   Palmitoyllipoteichoic acid (n=24), linked, unsubstituted + 24 UDP-N-acetyl-alpha-D-glucosamine(2-) <-> 24 H+ + Palmitoyllipoteichoic acid (n=24), linked, N-acetyl-D-glucosamine + 24 UDP  (cytosol)
   Genes: SAG0073_RS115650

50. anteisopentadecanoyl-lipoteichoic acid synthesis (n=24), linked, N-acetylglucosamine substituted, EC 2.7.8.-
   Anteisopentadecanoyllipoteichoic acid (n=24), linked, unsubstituted + 24 UDP-N-acetyl-alpha-D-glucosamine(2-) <-> Anteisopentadecanoyllipoteichoic acid (n=24), linked, N-acetyl-D-glucosamine + 24 H+ + 24 UDP  (cytosol)
   Genes: SAG0073_RS115650

51. isotetradecanoyl-lipoteichoic acid synthesis (n=24), linked, N-acetylglucosamine substituted, EC 2.7.8.-
   Isotetradecanoyllipoteichoic acid (n=24), linked, unsubstituted + 24 UDP-N-acetyl-alpha-D-glucosamine(2-) <-> 24 H+ + Isotetradecanoyllipoteichoic acid (n=24), linked, N-acetyl-D-glucosamine + 24 UDP  (cytosol)
   Genes: SAG0073_RS115650

52. isopentadecanoyl-lipoteichoic acid synthesis (n=24), linked, N-acetylglucosamine substituted, EC 2.7.8.-
   Isopentadecanoyllipoteichoic acid (n=24), linked, unsubstituted + 24 UDP-N-acetyl-alpha-D-glucosamine(2-) <-> 24 H+ + Isopentadecanoyllipoteichoic acid (n=24), linked, N-acetyl-D-glucosamine + 24 UDP  (cytosol)
   Genes: SAG0073_RS115650

53. isohexadecanoyl-lipoteichoic acid synthesis (n=24), linked, N-acetylglucosamine substituted, EC 2.7.8.-
   Isohexadecanoyllipoteichoic acid (n=24), linked, unsubstituted + 24 UDP-N-acetyl-alpha-D-glucosamine(2-) <-> 24 H+ + Isohexadecanoyllipoteichoic acid (n=24), linked, N-acetyl-D-glucosamine + 24 UDP  (cytosol)
   Genes: SAG0073_RS115650

54. UDP-N-acetylenolpyruvoylglucosamine reductase, EC 1.1.1.158
   H+ + NADPH + UDP-N-acetyl-3-O-(1-carboxyvinyl)-D-glucosamine -> NADP+ + UDP-N-acetylmuramate  (cytosol)
   Genes: murB [WP_000598027.1] or SAG0073_RS120090

55. UDP-N-acetylmuramoyl-L-alanine synthetase, EC 6.3.2.8
   L-alanine + ATP + UDP-N-acetylmuramate -> ADP + H+ + phosphate + UDP-N-acetylmuramoyl-L-alanine  (cytosol)
   Genes: SAG0073_RS116755

56. UDP-N-acetylmuramoyl-L-alanyl-D-glutamate synthetase, EC 6.3.2.9
   ATP + D-Glutamate + UDP-N-acetylmuramoyl-L-alanine -> ADP + H+ + phosphate + UDP-N-acetylmuramoyl-L-alanyl-D-glutamate  (cytosol)
   Genes: SAG0073_RS118625 or murD [WP_000849681.1]

57. UDP-N-acetylmuramoyl-L-alanyl-D-glutamate:L-lysine ligase
   ATP + L-lysine + UDP-N-acetylmuramoyl-L-alanyl-D-glutamate <-> ADP + H+ + phosphate + UDP-N-acetylmuramoyl-L-alanyl-alpha-D-glutamyl-L-lysine  (cytosol)
   Genes: SAG0073_RS119465 or QOR44_RS02240 [WP_000412414.1]

58. UDP-N-acetylmuramoyl-L-alanyl-D-glutamyl-meso-2,6-diaminopimelate synthetase, EC 6.3.2.13
   meso-2,6-Diaminoheptanedioate + ATP + UDP-N-acetylmuramoyl-L-alanyl-D-glutamate -> ADP + H+ + phosphate + UDP-N-acetylmuramoyl-L-alanyl-D-gamma-glutamyl-meso-2,6-diaminopimelate  (cytosol)

59. UDP-N-acetylmuramoyl-L-alanyl-D-glutamyl-meso-2,6-diaminopimeloyl-D-alanyl-D-alanine synthetase, EC 6.3.2.15
   D-Alanyl-D-alanine + ATP + UDP-N-acetylmuramoyl-L-alanyl-D-gamma-glutamyl-meso-2,6-diaminopimelate -> ADP + H+ + phosphate + UDP-N-acetylmuramoyl-L-alanyl-D-glutamyl-meso-2,6-diaminopimeloyl-D-alanyl-D-alanine  (cytosol)

60. Undecaprenyl diphosphate synthase, EC 2.5.1.31
   Farnesyl diphosphate + 8 Isopentenyl diphosphate -> 8 Diphosphate + Undecaprenyl diphosphate  (cytosol)
   Genes: SAG0073_RS112005

Genes: SAG0073_RS115650, SAG0073_RS115875, SAG0073_RS115885, SAG0073_RS115880, dltC, SAG0073_RS115870, SAG0073_RS119465, QOR44_RS02240, mraY, SAG0073_RS111395, WP_000572887.1, SAG0073_RS114970, 1105265.3.718_5_4.peg, SAG0073_RS116005, WP_001877125.1, SAG0073_RS115285, SAG0073_RS115090, SAG0073_RS114180, SAG0073_RS111445, SAG0073_RS111120, 1105265.3.1375_3.peg, WP_000139159.1, SAG0073_RS119015, SAG0073_RS118620, QOR44_RS02635, SAG0073_RS118625, murD, SAG0073_RS116755, murB, SAG0073_RS120090, WP_000905327.1, SAG0073_RS115640, SAG0073_RS112005